De Novo Triacylglycerol Biosynthesis TG(14:1(9Z)/20:5(5Z,8Z,11Z,14Z,17Z)/22:4(7Z,10Z,13Z,16Z)) (SMP0073442, PW074458)

Organism: Bos taurus
Category: Metabolic

Summary
A triglyceride (TG, triacylglycerol, TAG, or triacylglyceride) is an ester derived from glycerol and three fatty acids. Triglycerides are the main constituents of body fat in humans and other animals, as well as vegetable fat. They are also present in the blood to enable the bidirectional transference of adipose fat and blood glucose from the liver, and are a major component of human skin oils (Wikipedia). De novo biosynthesis of triglycerides is also known as the phosphatidic acid pathway, and it is mainly associated with the liver and adipose tissue. All membrane-localized enzymes are coloured dark green in the image. First, dihydroxyacetone phosphate (or glycerone phosphate) from glycolysis is used by the cytosolic enzyme glycerol-3-phosphate dehydrogenase [NAD(+)] to synthesize sn-glycerol 3-phosphate. Second, the mitochondrial outer membrane enzyme glycerol-3-phosphate acyltransferase esterifies an acyl-group to the sn-1 position of sn-glycerol 3-phosphate to form 1-acyl-sn-glycerol 3-phosphate (lysophosphatidic acid or LPA). The next three steps are localized to the endoplasmic reticulum membrane. The enzyme 1-acyl-sn-glycerol-3-phosphate acyltransferase converts LPA into phosphatidic acid (1,2-diacyl-sn-glycerol 3-phosphate) by esterifying an acyl-group to the sn-2 position of the glycerol backbone. Next, magnesium-dependent phosphatidate phosphatase catalyzes the conversion of phosphatidic acid into diacylglycerol. Last, the enzyme diacylglycerol O-acyltransferase synthesizes triacylglycerol from diacylglycerol and a fatty acyl-CoA.

Reactions and transport
1. NADH + Dihydroxyacetone phosphate + Hydrogen Ion => NAD + Glycerol 3-phosphate; catalysed by Glycerol-3-phosphate dehydrogenase [NAD(+)], cytoplasmic (GPD1)
2. Myristoleoyl-CoA + Glycerol 3-phosphate => Coenzyme A + LPA(14:1(9Z)/0:0); catalysed by Dihydroxyacetone phosphate acyltransferase (GNPAT)
3. Transport: LPA(14:1(9Z)/0:0) [Mitochondrial Outer Membrane] => LPA(14:1(9Z)/0:0) [Endoplasmic Reticulum Membrane]
4. Eicosapentaenoyl-CoA + LPA(14:1(9Z)/0:0) => Coenzyme A + PA(14:1(9Z)/20:5(5Z,8Z,11Z,14Z,17Z)); catalysed by 1-acyl-sn-glycerol-3-phosphate acyltransferase alpha (AGPAT1)
5. PA(14:1(9Z)/20:5(5Z,8Z,11Z,14Z,17Z)) + Water => Phosphate + DG(14:1(9Z)/20:5(5Z,8Z,11Z,14Z,17Z)/0:0); catalysed by Lipin 1 (LPIN1)
6. Adrenoyl-CoA + DG(14:1(9Z)/20:5(5Z,8Z,11Z,14Z,17Z)/0:0) => Coenzyme A + TG(14:1(9Z)/20:5(5Z,8Z,11Z,14Z,17Z)/22:4(7Z,10Z,13Z,16Z)); catalysed by Diacylglycerol O-acyltransferase 1 (DGAT1)

Linked pathways
Glycolysis via Dihydroxyacetone phosphate

Proteins
Glycerol-3-phosphate dehydrogenase [NAD(+)], cytoplasmic (GPD1, Q5EA88); Dihydroxyacetone phosphate acyltransferase (GNPAT, A4IF87); Lipin 1 (LPIN1, E1BPE8); Diacylglycerol O-acyltransferase 1 (DGAT1, Q8MK44); 1-acyl-sn-glycerol-3-phosphate acyltransferase alpha (AGPAT1, Q95JH2)

Metabolites
Adrenoyl-CoA; Coenzyme A; DG(14:1(9Z)/20:5(5Z,8Z,11Z,14Z,17Z)/0:0); Dihydroxyacetone phosphate; Eicosapentaenoyl-CoA; Glycerol 3-phosphate; Hydrogen Ion; LPA(14:1(9Z)/0:0); Myristoleoyl-CoA; NAD; NADH; PA(14:1(9Z)/20:5(5Z,8Z,11Z,14Z,17Z)); Phosphate; TG(14:1(9Z)/20:5(5Z,8Z,11Z,14Z,17Z)/22:4(7Z,10Z,13Z,16Z)); Water